Degradation of aromatic compounds - Rufibacter tibetensis
KEGG pathway rti01220
Organism: Rufibacter tibetensis (Prokaryotes > Bacteria > Bacteroidota > Rufibacter)
Projected from a reference pathway through KEGG orthologs, so not all of it need apply to this organism.
Class: Pathway map

## Reactions
  2-Hydroxymuconate semialdehyde => 2-Hydroxymuconate. 2-Hydroxymuconate semialdehyde + NAD+ + H2O <=> 2-Hydroxymuconate + NADH + H+ (R02762, EC 1.2.1.85). Catalysed by aminomuconate-semialdehyde/2-hydroxymuconate-6-semialdehyde dehydrogenase: DC20_06920.
  2-Hydroxy-5-methyl-cis,cis-muconic semialdehyde => 2-Hydroxy-5-methyl-cis,cis-muconate. 2-Hydroxy-5-methyl-cis,cis-muconic semialdehyde + NAD+ + H2O <=> 2-Hydroxy-5-methyl-cis,cis-muconate + NADH + H+ (R05353, EC 1.2.1.85). Catalysed by aminomuconate-semialdehyde/2-hydroxymuconate-6-semialdehyde dehydrogenase: DC20_06920.
  epsilon-Caprolactone => 6-Hydroxyhexanoic acid. epsilon-Caprolactone + H2O <=> 6-Hydroxyhexanoic acid (R03751, EC 3.1.1.17). Catalysed by gluconolactonase: DC20_11865.
